A KEGG organism pathway
Organism: Chlamydia avium (Prokaryotes > Bacteria > Chlamydiota > Chlamydia)
Projected from a reference pathway through KEGG orthologs, so not all of it need apply to this organism.

[Reaction sequence 1]
1. beta-D-Glucose 6-phosphate => D-Glucono-1,5-lactone 6-phosphate. beta-D-Glucose 6-phosphate + NADP+ <=> D-Glucono-1,5-lactone 6-phosphate + NADPH + H+ (R02736, EC 1.1.1.363, 1.1.1.49). Catalysed by glucose-6-phosphate 1-dehydrogenase: zwf (M832_03520). Alternatively: beta-D-Glucose 6-phosphate + NAD+ <=> D-Glucono-1,5-lactone 6-phosphate + NADH + H+ (R10907, EC 1.1.1.363). Catalysed by glucose-6-phosphate 1-dehydrogenase: zwf.
2. D-Glucono-1,5-lactone 6-phosphate => 6-Phospho-D-gluconate. D-Glucono-1,5-lactone 6-phosphate + H2O <=> 6-Phospho-D-gluconate (R02035, EC 3.1.1.31). Catalysed by 6-phosphogluconolactonase: pgl (M832_03510).
3. 6-Phospho-D-gluconate => D-Ribulose 5-phosphate. 6-Phospho-D-gluconate + NADP+ <=> D-Ribulose 5-phosphate + CO2 + NADPH + H+ (R01528, EC 1.1.1.44). Catalysed by 6-phosphogluconate dehydrogenase: gnd (M832_02400). Alternatively: 6-Phospho-D-gluconate + NAD+ <=> D-Ribulose 5-phosphate + CO2 + NADH + H+ (R10221, EC 1.1.1.343). Catalysed by 6-phosphogluconate dehydrogenase: gnd.
4. D-Ribulose 5-phosphate <=> D-Xylulose 5-phosphate (R01529, EC 5.1.3.1). Catalysed by ribulose-phosphate 3-epimerase: rpe (M832_03620).
5. From the product of step 3: D-Ribulose 5-phosphate <=> D-Ribose 5-phosphate. D-Ribose 5-phosphate <=> D-Ribulose 5-phosphate (R01056, EC 5.3.1.6). Catalysed by ribose 5-phosphate isomerase A: rpiA (M832_04110).
6. D-Ribose 5-phosphate + D-Xylulose 5-phosphate <=> Sedoheptulose 7-phosphate + D-Glyceraldehyde 3-phosphate. Sedoheptulose 7-phosphate + D-Glyceraldehyde 3-phosphate <=> D-Ribose 5-phosphate + D-Xylulose 5-phosphate (R01641, EC 2.2.1.1). Catalysed by transketolase: tkt (M832_06420).
7. Sedoheptulose 7-phosphate + D-Glyceraldehyde 3-phosphate <=> D-Erythrose 4-phosphate + D-Fructose 6-phosphate (R08575, EC 2.2.1.2). Catalysed by transaldolase: tal (M832_04630).
8. D-Erythrose 4-phosphate + D-Xylulose 5-phosphate <=> D-Fructose 6-phosphate + D-Glyceraldehyde 3-phosphate. D-Fructose 6-phosphate + D-Glyceraldehyde 3-phosphate <=> D-Erythrose 4-phosphate + D-Xylulose 5-phosphate (R01067, EC 2.2.1.1). Catalysed by transketolase: tkt.
9. D-Fructose 6-phosphate <=> alpha-D-Glucose 6-phosphate. alpha-D-Glucose 6-phosphate <=> D-Fructose 6-phosphate (R13199, EC 5.3.1.9). Catalysed by glucose-6-phosphate isomerase: pgi (M832_05050).
10. alpha-D-Glucose 6-phosphate <=> beta-D-Glucose 6-phosphate (R02739, EC 5.3.1.9). Catalysed by glucose-6-phosphate isomerase: pgi.

[Reaction sequence 2]
1. Glycerone phosphate <=> D-Glyceraldehyde 3-phosphate. D-Glyceraldehyde 3-phosphate <=> Glycerone phosphate (R01015, EC 5.3.1.1). Catalysed by triosephosphate isomerase (TIM): tpiA (M832_01290).
2. D-Glyceraldehyde 3-phosphate <=> 3-Phospho-D-glyceroyl phosphate. D-Glyceraldehyde 3-phosphate + Orthophosphate + NAD+ <=> 3-Phospho-D-glyceroyl phosphate + NADH + H+ (R01061, EC 1.2.1.12). Catalysed by glyceraldehyde 3-phosphate dehydrogenase (phosphorylating): gap (M832_09180).
3. 3-Phospho-D-glyceroyl phosphate <=> 3-Phospho-D-glycerate. ATP + 3-Phospho-D-glycerate <=> ADP + 3-Phospho-D-glyceroyl phosphate (R01512, EC 2.7.2.3). Catalysed by phosphoglycerate kinase: pgk (M832_08630).
4. 3-Phospho-D-glycerate <=> 2-Phospho-D-glycerate. 2-Phospho-D-glycerate <=> 3-Phospho-D-glycerate (R01518, EC 5.4.2.11). Catalysed by 2,3-bisphosphoglycerate-dependent phosphoglycerate mutase: gpmA (M832_06830).
5. 2-Phospho-D-glycerate <=> Phosphoenolpyruvate. 2-Phospho-D-glycerate <=> Phosphoenolpyruvate + H2O (R00658, EC 4.2.1.11). Catalysed by enolase 1/2/3: eno (M832_07460).
6. Phosphoenolpyruvate => Pyruvate. ATP + Pyruvate <=> ADP + Phosphoenolpyruvate (R00200, EC 2.7.1.40). Catalysed by pyruvate kinase: pyk (M832_04480).

[Reaction sequence 3]
1. 2-Oxoglutarate + Enzyme N6-(lipoyl)lysine => [Dihydrolipoyllysine-residue succinyltransferase] S-succinyldihydrolipoyllysine. 2-Oxoglutarate + Thiamin diphosphate <=> 3-Carboxy-1-hydroxypropyl-ThPP + CO2 (R00621, EC 1.2.4.2). Catalysed by 2-oxoglutarate dehydrogenase E1 component: kgd (M832_02270). Then: 3-Carboxy-1-hydroxypropyl-ThPP + Enzyme N6-(lipoyl)lysine <=> [Dihydrolipoyllysine-residue succinyltransferase] S-succinyldihydrolipoyllysine + Thiamin diphosphate (R03316, EC 1.2.4.2). Catalysed by 2-oxoglutarate dehydrogenase E1 component: kgd. Alternatively: 2-Oxoglutarate + Enzyme N6-(lipoyl)lysine <=> [Dihydrolipoyllysine-residue succinyltransferase] S-succinyldihydrolipoyllysine + CO2 (R01700, EC 1.2.4.2). Catalysed by 2-oxoglutarate dehydrogenase E1 component: kgd.
2. [Dihydrolipoyllysine-residue succinyltransferase] S-succinyldihydrolipoyllysine => Succinyl-CoA + Enzyme N6-(dihydrolipoyl)lysine. Succinyl-CoA + Enzyme N6-(dihydrolipoyl)lysine <=> CoA + [Dihydrolipoyllysine-residue succinyltransferase] S-succinyldihydrolipoyllysine (R02570, EC 2.3.1.61). Catalysed by 2-oxoglutarate dehydrogenase E2 component (dihydrolipoamide succinyltransferase): odhB (M832_00490), sucB (M832_02280).
3. Enzyme N6-(dihydrolipoyl)lysine => Enzyme N6-(lipoyl)lysine. Enzyme N6-(dihydrolipoyl)lysine + NAD+ <=> Enzyme N6-(lipoyl)lysine + NADH + H+ (R07618, EC 1.8.1.4). Catalysed by dihydrolipoyl dehydrogenase: lpdA (M832_07150).
4. Succinyl-CoA <=> Succinate. ATP + Succinate + CoA <=> ADP + Orthophosphate + Succinyl-CoA (R00405, EC 6.2.1.5). Catalysed by succinyl-CoA synthetase alpha subunit: scoA (M832_05560); succinyl-CoA synthetase beta subunit: sucC (M832_05570).
5. Succinate <=> Fumarate. Quinone + Succinate <=> Hydroquinone + Fumarate (R02164, EC 1.3.5.1). Catalysed by succinate dehydrogenase flavoprotein subunit: sdhA (M832_07530); succinate dehydrogenase iron-sulfur subunit: sdhB (M832_07520); succinate dehydrogenase cytochrome b subunit: M832_07540.
6. Fumarate <=> (S)-Malate. (S)-Malate <=> Fumarate + H2O (R01082, EC 4.2.1.2). Catalysed by fumarate hydratase, class II: fumC (M832_05180).
7. (S)-Malate <=> Oxaloacetate. (S)-Malate + NAD+ <=> Oxaloacetate + NADH + H+ (R00342, EC 1.1.1.37). Catalysed by malate dehydrogenase: mdh (M832_05030).

[Reaction sequence 4 (genes listed for only part of it)]
1. CO2 + D-Ribulose 1,5-bisphosphate => 3-Phospho-D-glycerate. Reaction R00024. No gene is listed for this step.
2. 3-Phospho-D-glycerate <=> 3-Phospho-D-glyceroyl phosphate. Reaction R01512 (pgk), as in step 3 of reaction sequence 2.
3. 3-Phospho-D-glyceroyl phosphate <=> D-Glyceraldehyde 3-phosphate. Reaction R01061 (gap), as in step 2 of reaction sequence 2.
4. D-Glyceraldehyde 3-phosphate <=> Glycerone phosphate. Reaction R01015 (tpiA), as in step 1 of reaction sequence 2.
5. D-Glyceraldehyde 3-phosphate + Glycerone phosphate <=> D-Fructose 1,6-bisphosphate. D-Fructose 1,6-bisphosphate <=> Glycerone phosphate + D-Glyceraldehyde 3-phosphate (R01068, EC 4.1.2.13). Catalysed by fructose-bisphosphate aldolase, class I: fbaB (M832_03150).
6. D-Fructose 1,6-bisphosphate => D-Fructose 6-phosphate. Reaction R00762. No gene is listed for this step.
7. D-Fructose 6-phosphate + D-Glyceraldehyde 3-phosphate <=> D-Erythrose 4-phosphate + D-Xylulose 5-phosphate. Reaction R01067 (tkt), as in step 8 of reaction sequence 1.
8. D-Erythrose 4-phosphate + Glycerone phosphate => Sedoheptulose 1,7-bisphosphate. Sedoheptulose 1,7-bisphosphate <=> Glycerone phosphate + D-Erythrose 4-phosphate (R01829, EC 4.1.2.13). Catalysed by fructose-bisphosphate aldolase, class I: fbaB.
9. From the product of step 7: D-Erythrose 4-phosphate + D-Fructose 6-phosphate <=> Sedoheptulose 7-phosphate + D-Glyceraldehyde 3-phosphate. Reaction R08575 (tal), as in step 7 of reaction sequence 1.
10. From the product of step 8: Sedoheptulose 1,7-bisphosphate => Sedoheptulose 7-phosphate. Reaction R01845. No gene is listed for this step.
11. Sedoheptulose 7-phosphate + D-Glyceraldehyde 3-phosphate <=> D-Ribose 5-phosphate + D-Xylulose 5-phosphate. Reaction R01641 (tkt), as in step 6 of reaction sequence 1.
12. D-Ribose 5-phosphate <=> D-Ribulose 5-phosphate. Reaction R01056 (rpiA), as in step 5 of reaction sequence 1.
13. From the product of step 11: D-Xylulose 5-phosphate <=> D-Ribulose 5-phosphate. Reaction R01529 (rpe), as in step 4 of reaction sequence 1.
14. D-Ribulose 5-phosphate => D-Ribulose 1,5-bisphosphate. Reaction R01523. No gene is listed for this step.

[Further reactions]
Acetyl-CoA => Malonyl-CoA. ATP + Acetyl-CoA + HCO3- <=> ADP + Orthophosphate + Malonyl-CoA (R00742, EC 6.4.1.2). Catalysed by acetyl-CoA carboxylase, biotin carboxylase subunit: accC (M832_03650); acetyl-CoA carboxylase carboxyl transferase subunit alpha: accA (M832_01880); acetyl-CoA carboxylase carboxyl transferase subunit beta: accD (M832_01560); acetyl-CoA carboxylase biotin carboxyl carrier protein: accB (M832_03640).
D-Fructose 6-phosphate => D-Fructose 1,6-bisphosphate. ATP + D-Fructose 6-phosphate <=> ADP + D-Fructose 1,6-bisphosphate (R00756, EC 2.7.1.11). Catalysed by 6-phosphofructokinase 1: pfp-BETA1 (M832_03890).
Glycine => L-Serine. 5,10-Methylenetetrahydrofolate + Glycine + H2O <=> Tetrahydrofolate + L-Serine (R00945, EC 2.1.2.1). Catalysed by glycine hydroxymethyltransferase: glyA (M832_00560).
Glycine => Ammonia. Glycine + Tetrahydrofolate + NAD+ <=> 5,10-Methylenetetrahydrofolate + Ammonia + CO2 + NADH + H+ (R01221, EC 1.4.1.27). Catalysed by dihydrolipoyl dehydrogenase: lpdA; glycine cleavage system H protein: gcvH (M832_01690).
Dihydrolipoylprotein => Lipoylprotein. Dihydrolipoylprotein + NAD+ <=> Lipoylprotein + NADH + H+ (R03815, EC 1.8.1.4). Catalysed by dihydrolipoyl dehydrogenase: lpdA.
Pyruvate => Acetyl-CoA. Pyruvate + CoA + NAD+ <=> Acetyl-CoA + CO2 + NADH + H+ (R00209, EC 1.2.1.104). Catalysed by pyruvate dehydrogenase E1 component subunit alpha: pdhA (M832_02900); pyruvate dehydrogenase E1 component subunit beta: pdhB (M832_02890); dihydrolipoyl dehydrogenase: lpdA; pyruvate dehydrogenase E2 component (dihydrolipoyllysine-residue acetyltransferase): pdhC (M832_02880).
2-Oxoglutarate => Succinyl-CoA. 2-Oxoglutarate + CoA + NAD+ <=> Succinyl-CoA + CO2 + NADH + H+ (R08549, EC 1.2.1.105). Catalysed by 2-oxoglutarate dehydrogenase E1 component: kgd; dihydrolipoyl dehydrogenase: lpdA; 2-oxoglutarate dehydrogenase E2 component (dihydrolipoamide succinyltransferase): odhB, sucB.
alpha-D-Glucose 6-phosphate <=> beta-D-Fructose 6-phosphate (R02740, EC 5.3.1.9). Catalysed by glucose-6-phosphate isomerase: pgi.

The pathway described above: Carbon metabolism - Chlamydia avium
KEGG pathway cav01200
Class: Pathway map

[Modules complete in this genome]
Citrate cycle, second carbon oxidation, 2-oxoglutarate => oxaloacetate (M00011)
Glycolysis, core module involving three-carbon compounds (M00002)
Pentose phosphate pathway (Pentose phosphate cycle) (M00004)
Pentose phosphate pathway, oxidative phase, glucose-6P => ribulose-5P (M00006)
Pentose phosphate pathway, non-oxidative phase, fructose-6P => ribose-5P (M00007)
Pyruvate oxidation, pyruvate => acetyl-CoA (M00307)
